One subsystem of Lactobacillus rennini DSM 20253 (Tjmoutinho/Lactobacillus), a genome-scale metabolic model of Loigolactobacillus rennini DSM 20253: 9 reactions and 9 genes.
The model file names no subsystems; reactions are grouped by the subsystem or pathway that their identifiers have in BiGG, VMH, KEGG or MetaCyc, so a group may be only a fragment of its pathway.

reaction | equation | compartment | EC | gene rule | PMID
ethanolamine ammonia-lyase (acetaldehyde-forming) | Aminoethanol -> NH3 + Acetaldehyde | cytosol | 4.3.1.7 | 1423796_._3_._peg_._1606 or 1423796_._3_._peg_._1605 or 1423796_._3_._peg_._380 | -
sn-Glycerol-3-phosphate:oxygen 2-oxidoreductase | O2 + Glycerol-3-phosphate -> H2O2 + Glycerone-phosphate | cytosol | 1.1.3.21 | 1423796_._3_._peg_._654 | -
sn-Glycerol-3-phosphate:NADP+ 2-oxidoreductase | NADP + Glycerol-3-phosphate <-> NADPH + H+ + Glycerone-phosphate | cytosol | 1.1.1.94 | 1423796_._3_._peg_._828 or 1423796_._3_._peg_._828 | -
sn-Glycerol-3-phosphate:NAD+ 2-oxidoreductase | NAD + Glycerol-3-phosphate <-> NADH + H+ + Glycerone-phosphate | cytosol | 1.1.1.8, 1.1.1.94 | 1423796_._3_._peg_._828 or 1423796_._3_._peg_._828 | -
Acyl-CoA:glycerone-phosphate O-acyltransferase | Glycerone-phosphate + Acyl-CoA <-> CoA + Acylglycerone phosphate | cytosol | 2.3.1.42 | 1423796_._3_._peg_._2119 | -
CTP:ethanolamine-phosphate cytidylyltransferase | CTP + Phosphoethanolamine <-> PPi + CDPethanolamine | cytosol | 2.7.7.14 | 1423796_._3_._peg_._693 | -
ATP:choline phosphotransferase | ATP + Choline <-> ADP + H+ + Phosphocholine | cytosol | 2.7.1.32 | 1423796_._3_._peg_._1077 | -
CTP:sn-glycerol-3-phosphate cytidylyltransferase | CTP + Glycerol-3-phosphate <-> PPi + CDPglycerol | cytosol | 2.7.7.39 | 1423796_._3_._peg_._185 | -
sn-Glycero-3-phosphoethanolamine glycerophosphohydrolase | H+ + Glycerol-3-phosphate + Aminoethanol -> H2O + Glycerophosphoethanolamine | cytosol | 3.1.4.2, 3.1.4.46 | - | -

Subsystem: Glycerophospholipid metabolism